Beta oxidation of poly-unsaturated fatty acids (mitochondrial) in an organism or community that the file does not name
Subsystem of Genome-scale metabolic model for hepatocytes, iHepatocytes2322 (SysBioChalmers/EnzymeConstrained_humanModels), a genome-scale metabolic model of an organism or community that the file does not name. It holds 22 reactions and 10 genes.

1. HMR_1174, EC 2.3.1.16, 1.1.1.211
   3-oxo-10(R)-hydroxy-octadeca-(6E,8E,12Z)-trienoate + CoA => 8(R)-hydroxy-hexadeca-(4E,6E,10Z)-trienoate + acetyl-CoA  (mitochondrion)
   Genes: HADHA or HADHB or ACAA2

2. HMR_1175, EC 1.3.3.6
   8(R)-hydroxy-hexadeca-(4E,6E,10Z)-trienoate + O2 => 8(R)-hydroxy-hexadeca-(2E,4E,6E,10Z)-tetraenoate + H2O2  (mitochondrion)
   Genes: ACOX3 or ACOX1

3. HMR_1176, EC 1.3.1.34
   8(R)-hydroxy-hexadeca-(2E,4E,6E,10Z)-tetraenoate + H+ + NADPH => 8(R)-hydroxy-hexadeca-(2E,6E,10Z)-trienoate + NADP+  (mitochondrion)
   Genes: DECR1 or DECR2

4. HMR_1177, EC 4.2.1.17
   8(R)-hydroxy-hexadeca-(2E,6E,10Z)-trienoate + H2O => 3(S),8(R)-dihydroxy-(6E,10Z)-hexadecadienoate  (mitochondrion)
   Genes: HADHA or ECHS1

5. HMR_1178, EC 1.1.1.35, 1.1.1.211
   3(S),8(R)-dihydroxy-(6E,10Z)-hexadecadienoate + NAD+ => 3-oxo-8(R)-hydroxy-hexadeca-(6E,10Z)-dienoate + H+ + NADH  (mitochondrion)
   Genes: HSD17B10 or HADHA or HADH

6. HMR_1179, EC 2.3.1.16, 1.1.1.211
   3-oxo-8(R)-hydroxy-hexadeca-(6E,10Z)-dienoate + CoA => 6(R)-hydroxy-tetradeca-(4E,8Z)-dienoate + acetyl-CoA  (mitochondrion)
   Genes: HADHA or HADHB or ACAA2

7. HMR_1180, EC 1.3.3.6
   6(R)-hydroxy-tetradeca-(4E,8Z)-dienoate + O2 => 6(R)-hydroxy-tetradeca-(2E,4E,8Z)-trienoate + H2O2  (mitochondrion)
   Genes: ACOX3 or ACOX1

8. HMR_1181, EC 1.3.1.34
   6(R)-hydroxy-tetradeca-(2E,4E,8Z)-trienoate + H+ + NADPH <=> 6(R)-hydroxy-tetradeca-(2E,8Z)-dienoate + NADP+  (mitochondrion)
   Genes: DECR1 or DECR2

9. HMR_1182, EC 4.2.1.17
   6(R)-hydroxy-tetradeca-(2E,8Z)-dienoate + H2O => 3(S),6(R)-dihydroxy-tetradec-(8Z)-enoate  (mitochondrion)
   Genes: HADHA or ECHS1

10. HMR_1183, EC 1.1.1.35, 1.1.1.211
   3(S),6(R)-dihydroxy-tetradec-(8Z)-enoate + NAD+ => 3-oxo-6(R)-hydroxy-tetradec-8-cis-enoate + H+ + NADH  (mitochondrion)
   Genes: HSD17B10 or HADHA or HADH

11. HMR_1184, EC 2.3.1.16, 1.1.1.211
   3-oxo-6(R)-hydroxy-tetradec-8-cis-enoate + CoA => 4(R)-hydroxy-dodec-(6Z)-enoate + acetyl-CoA  (mitochondrion)
   Genes: HADHA or HADHB or ACAA2

12. HMR_1221, EC 2.3.1.16, 1.1.1.211
   3-oxo-8(S)-hydroxy-hexadeca-(6E,10Z)-dienoate + CoA <=> 6(S)-hydroxy-tetradeca-(4E,8Z)-dienoate + acetyl-CoA  (mitochondrion)
   Genes: HADHA or HADHB or ACAA2

13. HMR_1223, EC 1.3.3.6
   6(S)-hydroxy-tetradeca-(4E,8Z)-dienoate + O2 => 6(S)-hydroxy-tetradeca-(2E,4E,8Z)-trienoate + H2O2  (mitochondrion)
   Genes: ACOX3 or ACOX1

14. HMR_1222, EC 1.3.1.34
   6(S)-hydroxy-tetradeca-(2E,4E,8Z)-trienoate + H+ + NADPH <=> 6(S)-hydroxy-tetradeca-(2E,8Z)-dienoate + NADP+  (mitochondrion)
   Genes: DECR1 or DECR2

15. HMR_1224, EC 4.2.1.17
   6(S)-hydroxy-tetradeca-(2E,8Z)-dienoate + H2O => 3(S),6(S)-dihydroxy-tetradec-(8Z)-enoate  (mitochondrion)
   Genes: HADHA or ECHS1

16. HMR_1225, EC 1.1.1.35, 1.1.1.211
   3(S),6(S)-dihydroxy-tetradec-(8Z)-enoate + NAD+ => 3-oxo-6(S)-hydroxy-tetradec-(8Z)-enoate + H+ + NADH  (mitochondrion)
   Genes: HSD17B10 or HADHA or HADH

17. HMR_1226, EC 2.3.1.16, 1.1.1.211
   3-oxo-6(S)-hydroxy-tetradec-(8Z)-enoate + CoA => 4(S)-hydroxy-dodec-(6Z)-enoate + acetyl-CoA  (mitochondrion)
   Genes: HADHA or HADHB or ACAA2

18. HMR_1216, EC 2.3.1.16, 1.1.1.211
   3-oxo-10(S)-hydroxy-octadeca-(6E,8E,12Z)-trienoate + CoA => 8(S)-hydroxy-hexadeca-(4E,6E,10Z)-trienoate + acetyl-CoA  (mitochondrion)
   Genes: HADHA or HADHB or ACAA2

19. HMR_1217, EC 1.3.3.6
   8(S)-hydroxy-hexadeca-(4E,6E,10Z)-trienoate + O2 => 8(S)-hydroxy-hexadeca-(2E,4E,6E,10Z)-tetraenoate + H2O2  (mitochondrion)
   Genes: ACOX3 or ACOX1

20. HMR_1218, EC 1.3.1.34
   8(S)-hydroxy-hexadeca-(2E,4E,6E,10Z)-tetraenoate + H+ + NADPH => 8(S)-hydroxy-hexadeca-(2E,6E,10Z)-trienoate + NADP+  (mitochondrion)
   Genes: DECR1 or DECR2

21. HMR_1219, EC 4.2.1.17
   3(S),8(S)-dihydroxy-(6E,10Z)-hexadecadienoate <=> 8(S)-hydroxy-hexadeca-(2E,6E,10Z)-trienoate + H2O  (mitochondrion)
   Genes: HADHA or ECHS1

22. HMR_1220, EC 1.1.1.35, 1.1.1.211
   3(S),8(S)-dihydroxy-(6E,10Z)-hexadecadienoate + NAD+ <=> 3-oxo-8(S)-hydroxy-hexadeca-(6E,10Z)-dienoate + H+ + NADH  (mitochondrion)
   Genes: HSD17B10 or HADHA or HADH

Genes: HADHA, HADHB, ACAA2, ACOX3, ACOX1, DECR1, DECR2, ECHS1, HSD17B10, HADH